Phenylobacterium-zucineum (paromita98/RECONSTRUCTION-OF-GENOME-SCALE-METABOLIC-MODEL): glucosinolate biosynthesis from trihomomethionine
Organism: Phenylobacterium zucineum
7 reactions and 4 genes.

reaction | equation | compartment | EC | gene rule | PMID
rxn00566_c0: L-Cysteine hydrogen-sulfide-lyase (deaminating; pyruvate-forming) | H2O + L-Cysteine -> Pyruvate + H+ + NH3 + H2S | cytosol | 4.4.1.1, 4.2.1.15 | NC_011144_1_1662120_1661029 or NC_011144_1_1838926_1840059 or NC_011144_1_3358402_3359433 or NC_011144_1_67492_68616 | -
rxn01735_c0: L-Cystine L-Cysteine-lyase (deaminating) | H2O + L-Cystine <-> Pyruvate + NH3 + Thiocysteine | cytosol | 4.4.1.1, 4.2.1.15 | NC_011144_1_1662120_1661029 or NC_011144_1_1838926_1840059 or NC_011144_1_3358402_3359433 or NC_011144_1_67492_68616 | -
rxn00950_c0: Cystathionine L-homocysteine-lyase (deaminating) | H2O + Cystathionine -> Pyruvate + NH3 + Homocysteine | cytosol | 4.4.1.13, 4.4.1.6, 4.4.1.8 | NC_011144_1_1662120_1661029 or NC_011144_1_1838926_1840059 | -
rxn03379_c0: Selenocystathionine L-homocysteine-lyase (deaminating) | H2O + Selenocystathionine -> Pyruvate + NH3 + Selenohomocysteine | cytosol | 4.4.1.13, 4.4.1.6, 4.4.1.8 | NC_011144_1_1662120_1661029 or NC_011144_1_1838926_1840059 | -
rxn06282_c0: S-Alkyl-L-cysteine alkylthiol-lyase (deaminating) | H+ + H2O + S-Alkyl-L-cysteine -> Pyruvate + NH3 + Alkyl thiol | cytosol | 4.4.1.13, 4.4.1.6, 4.4.1.8 | NC_011144_1_1662120_1661029 or NC_011144_1_1838926_1840059 | -
rxn06404_c0: RS-CH2-CH(NH3+)COO- thiol-lyase (deaminating) | H+ + H2O + S-Aryl-L-cysteine -> Pyruvate + NH3 + RSH | cytosol | 4.4.1.13, 4.4.1.6, 4.4.1.8 | NC_011144_1_1662120_1661029 or NC_011144_1_1838926_1840059 | -
rxn15166_c0: L-cystathionine L-homocysteine-lyase (deaminating; pyruvate-forming) | H2O + (2R)-2-azaniumyl-4-{[(2R)-2-azaniumyl-2-carboxylatoethyl]sulfanyl}butanoate -> Pyruvate + NH3 + Homocysteine | cytosol | 4.4.1.13, 4.4.1.6, 4.4.1.8 | NC_011144_1_1662120_1661029 or NC_011144_1_1838926_1840059 | -